Respiratory Complex I in an organism or community that the file does not name
Subsystem of MEint14260Balanced (celawson87/reverseEcology), a genome-scale metabolic model of an organism or community that the file does not name. It holds 4 reactions and 20 genes.

1. NADH dehydrogenase (ubiquinone-8 & 3.5 protons), EC 1.6.5.3
   4.5 H+ [cytoplasm] + NADH [cytoplasm] + Ubiquinone-8 [cytoplasm] <=> NAD [cytoplasm] + 3.5 H+ [extracellular] + Ubiquinol-8 [cytoplasm]
   Genes: kb|g.236131.CDS.133 and (kb|g.236131.CDS.134 or kb|g.236131.CDS.279) and kb|g.236131.CDS.132 and (kb|g.236131.CDS.856 or kb|g.236131.CDS.277) and unknown gene and (kb|g.236131.CDS.283 or kb|g.236131.CDS.130) and (kb|g.236131.CDS.483 or kb|g.236131.CDS.286) and (kb|g.236131.CDS.282 or kb|g.236131.CDS.131) and kb|g.236131.CDS.278 and kb|g.236131.CDS.128 and kb|g.236131.CDS.129 and kb|g.236131.CDS.285 and kb|g.236131.CDS.287 and (kb|g.236131.CDS.284 or kb|g.236131.CDS.126)

2. NADH dehydrogenase (demethylmenaquinone-8 & 0 protons), EC 1.6.5.3
   H+ + NADH + 2-Demethylmenaquinone 8 => NAD + 2-Demethylmenaquinol 8  (cytoplasm)
   Genes: kb|g.236131.CDS.887

3. NADH dehydrogenase (ubiquinone-8 ), EC 1.6.5.3
   H+ + NADH + Ubiquinone-8 => NAD + Ubiquinol-8  (cytoplasm)
   Genes: kb|g.236131.CDS.887

4. NADH dehydrogenase (menaquinone-8 & 0 protons), EC 1.6.5.3
   H+ + NADH + Menaquinone 8 => NAD + Menaquinol 8  (cytoplasm)
   Genes: kb|g.236131.CDS.887